One subsystem of Path2Models BMID000000140485, a genome-scale metabolic model of Atopobium parvulum (strain ATCC 33793 / DSM 20469 / JCM 10300 / VPI 0546): 2 reactions and 1 gene.
The model assigns no subsystems; reactions are grouped by the KEGG pathway of their KEGG reaction, so a group may be only a fragment of its pathway. Arrows are two-way because the pipeline did not curate directions.

reaction | equation | compartment | EC | gene rule | PMID
1-hydroxymethylnaphthalene:NAD+ oxidoreductase | H(+) + NADH(2-) + 1-naphthaldehyde <-> (1-naphthyl)methanol + NAD(+) | intracellular | 1.1.1.1 | adhE | -
(2-naphthyl)methanol:NAD+ oxidoreductase | H(+) + NADH(2-) + 2-naphthaldehyde <-> (2-naphthyl)methanol + NAD(+) | intracellular | 1.1.1.1, 1.1.1.90 | adhE | -

Subsystem: Naphthalene degradation